One subsystem of Lactobacillus plantarum strain MHO2.9 (Tjmoutinho/Lactobacillus), a genome-scale metabolic model of Lactiplantibacillus plantarum: 111 reactions and 125 genes.
The model file names no subsystems; reactions are grouped by the subsystem or pathway that their identifiers have in BiGG, VMH, KEGG or MetaCyc, so a group may be only a fragment of its pathway.

- 2 H+ [cytosol] + H2 [cytosol] + Ubiquinone-8 [cytosol] → 2 H+ [extracellular] + Ubiquinol-8 [cytosol]. hydrogenase (ubiquinone-8: 2 protons) (EC 1.18.99.1), encoded by 1590_._338_._peg_._615.
- H2O [cytosol] + ATP [cytosol] + L-methionine R-oxide [extracellular] → ADP [cytosol] + Phosphate [cytosol] + H+ [cytosol] + L-methionine R-oxide [cytosol]. L-methionine R-oxide transport via ABC system, encoded by (1590_._338_._peg_._1097 or 1590_._338_._peg_._1797 or 1590_._338_._peg_._677) and (1590_._338_._peg_._1098 or 1590_._338_._peg_._1798 or 1590_._338_._peg_._675).
- H2O [cytosol] + ATP [cytosol] + Pb [cytosol] → ADP [cytosol] + Phosphate [cytosol] + H+ [cytosol] + Pb [extracellular]. Lead (Pb+2) ABC transporter, encoded by 1590_._338_._peg_._2021 or 1590_._338_._peg_._2227 or 1590_._338_._peg_._403 or 1590_._338_._peg_._432.
- Glycine [extracellular] + H+ [extracellular] ⇌ Glycine [cytosol] + H+ [cytosol]. glycine transport in/out via proton symport (EC 2.A.3.1.-), encoded by 1590_._338_._peg_._2571 or 1590_._338_._peg_._2708 or 1590_._338_._peg_._423.
- H2O [cytosol] + ATP [cytosol] + L-alanylglycine [extracellular] → ADP [cytosol] + Phosphate [cytosol] + H+ [cytosol] + L-alanylglycine [cytosol]. oligopeptide-transporting ATPase (EC 3.6.3.23, 3.A.1.5.-), encoded by 1590_._338_._peg_._3216 or 1590_._338_._peg_._3214 or 1590_._338_._peg_._3215 or (1590_._338_._peg_._111 or 1590_._338_._peg_._132 or 1590_._338_._peg_._1484 or 1590_._338_._peg_._1508 or 1590_._338_._peg_._19 or 1590_._338_._peg_._3212 or 1590_._338_._peg_._794 or 1590_._338_._peg_._795).
- H2O [cytosol] + ATP [cytosol] + ala-L-Thr-L [extracellular] → ADP [cytosol] + Phosphate [cytosol] + H+ [cytosol] + ala-L-Thr-L [cytosol]. Dipeptide transport via ABC system (ala-thr) (EC 3.A.1.5.-), encoded by 1590_._338_._peg_._3216 or 1590_._338_._peg_._3214 or 1590_._338_._peg_._3215 or (1590_._338_._peg_._111 or 1590_._338_._peg_._132 or 1590_._338_._peg_._1484 or 1590_._338_._peg_._1508 or 1590_._338_._peg_._19 or 1590_._338_._peg_._3212 or 1590_._338_._peg_._794 or 1590_._338_._peg_._795).
- H2O [cytosol] + ATP [cytosol] + ala-L-glu-L [extracellular] → ADP [cytosol] + Phosphate [cytosol] + H+ [cytosol] + ala-L-glu-L [cytosol]. Dipeptide transport via ABC system (ala-glu) (EC 3.A.1.5.-), encoded by 1590_._338_._peg_._3216 or 1590_._338_._peg_._3214 or 1590_._338_._peg_._3215 or (1590_._338_._peg_._111 or 1590_._338_._peg_._132 or 1590_._338_._peg_._1484 or 1590_._338_._peg_._1508 or 1590_._338_._peg_._19 or 1590_._338_._peg_._3212 or 1590_._338_._peg_._794 or 1590_._338_._peg_._795).
- Phosphoenolpyruvate [cytosol] + Salicin [extracellular] ⇌ Pyruvate [cytosol] + Salicin-6P [cytosol]. salicin transport via PEP:Pyr PTS, encoded by (1590_._338_._peg_._1394 or 1590_._338_._peg_._2315 or 1590_._338_._peg_._267 or 1590_._338_._peg_._271) and (1590_._338_._peg_._1394 or 1590_._338_._peg_._267 or 1590_._338_._peg_._271) and (1590_._338_._peg_._1394 or 1590_._338_._peg_._267 or 1590_._338_._peg_._271) and 1590_._338_._peg_._3137.
- Phosphoenolpyruvate [cytosol] + GLUM [extracellular] ⇌ Pyruvate [cytosol] + D-Glucosamine phosphate [cytosol]. D-glucosamine transport via PEP:Pyr PTS, encoded by 1590_._338_._peg_._3137.
- Phosphoenolpyruvate [cytosol] + D-Fructose [extracellular] ⇌ Pyruvate [cytosol] + D-fructose-1-phosphate [cytosol]. D-fructose transport via PEP:Pyr PTS, encoded by 1590_._338_._peg_._2438 and 1590_._338_._peg_._2438 and 1590_._338_._peg_._2438 and 1590_._338_._peg_._3137.
- Phosphoenolpyruvate [cytosol] + D-Mannitol [extracellular] ⇌ Pyruvate [cytosol] + D-mannitol-1-phosphate [cytosol]. mannitol transport via PEP:Pyr PTS, encoded by 1590_._338_._peg_._3137 and 1590_._338_._peg_._764 and 1590_._338_._peg_._766 and 1590_._338_._peg_._766.
- Phosphoenolpyruvate [cytosol] + Maltose [extracellular] ⇌ Pyruvate [cytosol] + maltose-6-phosphate [cytosol]. maltose transport via PEP:Pyr PTS, encoded by 1590_._338_._peg_._3137.
- Phosphoenolpyruvate [cytosol] + Sucrose [extracellular] ⇌ Pyruvate [cytosol] + 6-Phosphosucrose [cytosol]. sucrose transport via PEP:Pyr PTS, encoded by (1590_._338_._peg_._1693 or 1590_._338_._peg_._806) and (1590_._338_._peg_._1693 or 1590_._338_._peg_._806) and 1590_._338_._peg_._3137.
- Phosphoenolpyruvate [cytosol] + Dulcose [extracellular] ⇌ Pyruvate [cytosol] + Galactitol 1-phosphate [cytosol]. Galactitol transport via PEP:Pyr PTS, encoded by (1590_._338_._peg_._201 or 1590_._338_._peg_._250) and 1590_._338_._peg_._249 and 1590_._338_._peg_._3137.
- Phosphoenolpyruvate [cytosol] + N-Acetyl-D-glucosamine [extracellular] ⇌ Pyruvate [cytosol] + N-Acetyl-D-glucosamine 6-phosphate [cytosol]. N-Acetyl-D-glucosamine transport via PEP:Pyr PTS, encoded by (1590_._338_._peg_._1181 or 1590_._338_._peg_._3034) and (1590_._338_._peg_._1181 or 1590_._338_._peg_._3034) and 1590_._338_._peg_._3137.
- Phosphoenolpyruvate [cytosol] + Ursin [extracellular] ⇌ Pyruvate [cytosol] + Arbutin-6P [cytosol]. arbutin transport via PEP:Pyr PTS, encoded by (1590_._338_._peg_._1394 or 1590_._338_._peg_._2315 or 1590_._338_._peg_._267 or 1590_._338_._peg_._271) and (1590_._338_._peg_._1394 or 1590_._338_._peg_._267 or 1590_._338_._peg_._271) and (1590_._338_._peg_._1394 or 1590_._338_._peg_._267 or 1590_._338_._peg_._271) and 1590_._338_._peg_._3137.
- Phosphoenolpyruvate [cytosol] + Sorbitol [extracellular] ⇌ Pyruvate [cytosol] + Sorbitol 6-phosphate [cytosol]. D-sorbitol transport via PEP:Pyr PTS, encoded by 1590_._338_._peg_._159 and 1590_._338_._peg_._161 and 1590_._338_._peg_._3137.
- Phosphoenolpyruvate [cytosol] + D-Mannose [extracellular] ⇌ Pyruvate [cytosol] + D-mannose-6-phosphate [cytosol]. D-mannose transport via PEP:Pyr PTS, encoded by 1590_._338_._peg_._1338 or ((1590_._338_._peg_._1334 or 1590_._338_._peg_._1335 or 1590_._338_._peg_._1340) and (1590_._338_._peg_._1334 or 1590_._338_._peg_._1335 or 1590_._338_._peg_._1340) and 1590_._338_._peg_._1339 and 1590_._338_._peg_._3137).
- D-Glucose [extracellular] + Phosphoenolpyruvate [cytosol] ⇌ Pyruvate [cytosol] + D-glucose-6-phosphate [cytosol]. D-glucose transport via PEP:Pyr PTS, encoded by 1590_._338_._peg_._3137.
- Phosphoenolpyruvate [cytosol] + TRHL [extracellular] ⇌ Pyruvate [cytosol] + Trehalose 6-phosphate [cytosol]. trehalose transport via PEP:Pyr PTS, encoded by (1590_._338_._peg_._1711 or 1590_._338_._peg_._744 or 1590_._338_._peg_._745) and (1590_._338_._peg_._1711 or 1590_._338_._peg_._744 or 1590_._338_._peg_._745) and 1590_._338_._peg_._3137.
- Phosphoenolpyruvate [cytosol] + CELB [extracellular] ⇌ Pyruvate [cytosol] + cellobiose 6-phoshate [cytosol]. cellobiose transport via PEP:Pyr PTS, encoded by ((1590_._338_._peg_._1577 or 1590_._338_._peg_._1580 or 1590_._338_._peg_._2264 or 1590_._338_._peg_._2314 or 1590_._338_._peg_._284 or 1590_._338_._peg_._3260 or 1590_._338_._peg_._654 or 1590_._338_._peg_._728) and (1590_._338_._peg_._2316 or 1590_._338_._peg_._898)) or (1590_._338_._peg_._2265 or 1590_._338_._peg_._2315 or 1590_._338_._peg_._3261 or 1590_._338_._peg_._897).
- H2O [cytosol] + ATP [cytosol] + Cd2+ [cytosol] → ADP [cytosol] + Phosphate [cytosol] + H+ [cytosol] + Cd2+ [extracellular]. Cadmium-translocating P-type ATPase (EC 3.6.3.3, 3.6.3.46, 3.A.3.-.-), encoded by 1590_._338_._peg_._2021 or 1590_._338_._peg_._2227 or 1590_._338_._peg_._403 or 1590_._338_._peg_._432.
- H2O [cytosol] + ATP [cytosol] + Glycerol-3-phosphate [extracellular] → ADP [cytosol] + Phosphate [cytosol] + H+ [cytosol] + Glycerol-3-phosphate [cytosol]. ATP phosphohydrolase (glycerol-3-phosphate-importing) (EC 3.6.3.20, 7.6.2.j), encoded by 1590_._338_._peg_._2632 or 1590_._338_._peg_._2631.
- H2O [cytosol] → H2O [extracellular]. H2Ot5, no gene assigned.
- L-Glutamate [extracellular] + Na+ [extracellular] ⇌ L-Glutamate [cytosol] + Na+ [cytosol]. Na+/glutamate symport, encoded by 1590_._338_._peg_._2031.
- H+ [extracellular] + L-Arabinose [extracellular] ⇌ H+ [cytosol] + L-Arabinose [cytosol]. L-arabinose transport via proton symport, encoded by 1590_._338_._peg_._240.
- H2O [cytosol] + ATP [cytosol] + Cys-Gly [extracellular] → ADP [cytosol] + Phosphate [cytosol] + H+ [cytosol] + Cys-Gly [cytosol]. oligopeptide-transporting ATPase (EC 3.6.3.23, 3.A.1.5.-), encoded by 1590_._338_._peg_._3216 or 1590_._338_._peg_._3214 or 1590_._338_._peg_._3215 or (1590_._338_._peg_._111 or 1590_._338_._peg_._132 or 1590_._338_._peg_._1484 or 1590_._338_._peg_._1508 or 1590_._338_._peg_._19 or 1590_._338_._peg_._3212 or 1590_._338_._peg_._794 or 1590_._338_._peg_._795).
- H+ [extracellular] + GLCN [extracellular] ⇌ H+ [cytosol] + GLCN [cytosol]. D-gluconate transport via proton symport, reversible, encoded by 1590_._338_._peg_._2986 or 1590_._338_._peg_._2987 or 1590_._338_._peg_._482.
- NH3 [extracellular] ⇌ NH3 [cytosol]. Ammonia transport via diffusion, encoded by 1590_._338_._peg_._2843.
- H2O [cytosol] + ATP [cytosol] + Fe2+ [extracellular] → ADP [cytosol] + Phosphate [cytosol] + H+ [cytosol] + Fe2+ [cytosol]. iron (II) transport via ABC system, encoded by 1590_._338_._peg_._2754.
- H2O [cytosol] + ATP [cytosol] + Gly-Met [extracellular] → ADP [cytosol] + Phosphate [cytosol] + H+ [cytosol] + Gly-Met [cytosol]. oligopeptide-transporting ATPase (EC 3.6.3.23, 3.A.1.5.-), encoded by 1590_._338_._peg_._3216 or 1590_._338_._peg_._3214 or 1590_._338_._peg_._3215 or (1590_._338_._peg_._111 or 1590_._338_._peg_._132 or 1590_._338_._peg_._1484 or 1590_._338_._peg_._1508 or 1590_._338_._peg_._19 or 1590_._338_._peg_._3212 or 1590_._338_._peg_._794 or 1590_._338_._peg_._795).
- H2O [cytosol] + ATP [cytosol] + Phosphate [extracellular] ⇌ ADP [cytosol] + 2 Phosphate [cytosol] + H+ [cytosol]. phosphate-transporting ATPase (EC 3.6.3.27, 3.A.1.7.-, 7.3.2.1), encoded by (1590_._338_._peg_._1242 or 1590_._338_._peg_._1243) and (1590_._338_._peg_._1246 or 1590_._338_._peg_._1256) and 1590_._338_._peg_._1244 and 1590_._338_._peg_._1245.
- H2O [cytosol] + ATP [cytosol] + L-Methionine [extracellular] → ADP [cytosol] + Phosphate [cytosol] + L-Methionine [cytosol] + H+ [cytosol]. nonpolar-amino-acid-transporting ATPase (EC 3.6.3.22), encoded by (1590_._338_._peg_._1097 or 1590_._338_._peg_._1797 or 1590_._338_._peg_._677) and (1590_._338_._peg_._1098 or 1590_._338_._peg_._1798 or 1590_._338_._peg_._675).
- 0.5 O2 [cytosol] + 2.5 H+ [cytosol] + Ubiquinol-8 [cytosol] → H2O [cytosol] + 2.5 H+ [extracellular] + Ubiquinone-8 [cytosol]. cytochrome oxidase bo3 (ubiquinol-8: 2.5 protons), encoded by 1590_._338_._peg_._615 and 1590_._338_._peg_._616.
- H2O [cytosol] + ATP [cytosol] + Choline sulfate [extracellular] → ADP [cytosol] + Phosphate [cytosol] + H+ [cytosol] + Choline sulfate [cytosol]. Choline ABC transport, encoded by 1590_._338_._peg_._2123.
- H2O [cytosol] + ATP [cytosol] + Zn2+ [extracellular] → ADP [cytosol] + Phosphate [cytosol] + Zn2+ [cytosol] + H+ [cytosol]. zinc transport via ABC system (EC 3.A.1.15.-, 7.2.2.s), encoded by 1590_._338_._peg_._1556.
- H2O [cytosol] + ATP [cytosol] + Choline [extracellular] → ADP [cytosol] + Phosphate [cytosol] + H+ [cytosol] + Choline [cytosol]. choline transport via ABC system, encoded by 1590_._338_._peg_._2123.
- H2O [cytosol] + ATP [cytosol] + ala-L-asp-L [extracellular] → ADP [cytosol] + Phosphate [cytosol] + H+ [cytosol] + ala-L-asp-L [cytosol]. oligopeptide-transporting ATPase (EC 3.6.3.23, 3.A.1.5.-), encoded by 1590_._338_._peg_._3216 or 1590_._338_._peg_._3214 or 1590_._338_._peg_._3215 or (1590_._338_._peg_._111 or 1590_._338_._peg_._132 or 1590_._338_._peg_._1484 or 1590_._338_._peg_._1508 or 1590_._338_._peg_._19 or 1590_._338_._peg_._3212 or 1590_._338_._peg_._794 or 1590_._338_._peg_._795).
- H2O [cytosol] + ATP [cytosol] + Gly-Phe [extracellular] → ADP [cytosol] + Phosphate [cytosol] + H+ [cytosol] + Gly-Phe [cytosol]. Gly-Phe ABC transporters (EC 3.A.1.5.-), encoded by 1590_._338_._peg_._3216 or 1590_._338_._peg_._3214 or 1590_._338_._peg_._3215 or (1590_._338_._peg_._111 or 1590_._338_._peg_._132 or 1590_._338_._peg_._1484 or 1590_._338_._peg_._1508 or 1590_._338_._peg_._19 or 1590_._338_._peg_._3212 or 1590_._338_._peg_._794 or 1590_._338_._peg_._795).
- H+ [extracellular] + D-Serine [extracellular] ⇌ H+ [cytosol] + D-Serine [cytosol]. D-serine transport via proton symport (EC 2.A.3.1.-), encoded by 1590_._338_._peg_._2571 or 1590_._338_._peg_._2708 or 1590_._338_._peg_._423.
- L-Serine [extracellular] + H+ [extracellular] ⇌ L-Serine [cytosol] + H+ [cytosol]. SERt2 (EC 2.A.42.-.-), encoded by (1590_._338_._peg_._2571 or 1590_._338_._peg_._2708 or 1590_._338_._peg_._423) or 1590_._338_._peg_._1535.
- H+ [extracellular] + Xylose [extracellular] ⇌ H+ [cytosol] + Xylose [cytosol]. D-xylose transport in via proton symport, encoded by 1590_._338_._peg_._240 or (1590_._338_._peg_._489 or 1590_._338_._peg_._686).
- H2O [cytosol] + ATP [cytosol] + Ferrichrome [extracellular] → ADP [cytosol] + Phosphate [cytosol] + H+ [cytosol] + Ferrichrome [cytosol]. ferrichrome transport via ABC system, encoded by 1590_._338_._peg_._1976.
- H2O [cytosol] + ATP [cytosol] + D-Methionine [extracellular] → ADP [cytosol] + Phosphate [cytosol] + H+ [cytosol] + D-Methionine [cytosol]. D-methionine transport via ABC system (EC 7.4.2.j), encoded by (1590_._338_._peg_._1097 or 1590_._338_._peg_._1797 or 1590_._338_._peg_._677) and (1590_._338_._peg_._1098 or 1590_._338_._peg_._1798 or 1590_._338_._peg_._675).
- H2O [cytosol] + ATP [cytosol] + Butyro-betaine [extracellular] → ADP [cytosol] + Phosphate [cytosol] + H+ [cytosol] + Butyro-betaine [cytosol]. Butyro-betaine ABC transport, encoded by 1590_._338_._peg_._2826 and 1590_._338_._peg_._2827 and 1590_._338_._peg_._2827.
- H2O [cytosol] + ATP [cytosol] + Gly-Cys [extracellular] → ADP [cytosol] + Phosphate [cytosol] + H+ [cytosol] + Gly-Cys [cytosol]. Gly-Cys ABC transporters (EC 3.A.1.5.-), encoded by 1590_._338_._peg_._3216 or 1590_._338_._peg_._3214 or 1590_._338_._peg_._3215 or (1590_._338_._peg_._111 or 1590_._338_._peg_._132 or 1590_._338_._peg_._1484 or 1590_._338_._peg_._1508 or 1590_._338_._peg_._19 or 1590_._338_._peg_._3212 or 1590_._338_._peg_._794 or 1590_._338_._peg_._795).
- H+ [extracellular] + XAN [extracellular] ⇌ H+ [cytosol] + XAN [cytosol]. Xanthine ion-coupled transport (EC 2.A.40.-.-), encoded by 1590_._338_._peg_._962.
- H2O [cytosol] + ATP [cytosol] + Gly-Gln [extracellular] → ADP [cytosol] + Phosphate [cytosol] + H+ [cytosol] + Gly-Gln [cytosol]. oligopeptide-transporting ATPase (EC 3.6.3.23, 3.A.1.5.-), encoded by 1590_._338_._peg_._3216 or 1590_._338_._peg_._3214 or 1590_._338_._peg_._3215 or (1590_._338_._peg_._111 or 1590_._338_._peg_._132 or 1590_._338_._peg_._1484 or 1590_._338_._peg_._1508 or 1590_._338_._peg_._19 or 1590_._338_._peg_._3212 or 1590_._338_._peg_._794 or 1590_._338_._peg_._795).
- H+ [extracellular] + Allantoin [extracellular] ⇌ H+ [cytosol] + Allantoin [cytosol]. allantoin transport in via proton symport, encoded by 1590_._338_._peg_._2350 or 1590_._338_._peg_._395.
- H+ [extracellular] + Riboflavin [extracellular] ⇌ H+ [cytosol] + Riboflavin [cytosol]. riboflavin transport in via proton symport, encoded by 1590_._338_._peg_._2532.
- H+ [extracellular] + D-Alanine [extracellular] ⇌ H+ [cytosol] + D-Alanine [cytosol]. D-alanine transport via proton symport (EC 2.A.3.1.-), encoded by (1590_._338_._peg_._2571 or 1590_._338_._peg_._2708 or 1590_._338_._peg_._423) or (1590_._338_._peg_._2571 or 1590_._338_._peg_._2708 or 1590_._338_._peg_._423).
- H+ [extracellular] + Galactose [extracellular] ⇌ H+ [cytosol] + Galactose [cytosol]. D-galactose transport in via proton symport, encoded by 1590_._338_._peg_._240.
- H+ [extracellular] + Cytosine [extracellular] ⇌ H+ [cytosol] + Cytosine [cytosol]. cytosine transport in via proton symport, encoded by 1590_._338_._peg_._2350 or 1590_._338_._peg_._395.
- L-Malate [extracellular] + Na+ [extracellular] ⇌ L-Malate [cytosol] + Na+ [cytosol]. Na+/malate symporter, encoded by 1590_._338_._peg_._52 or 1590_._338_._peg_._590.
- 2-Oxoglutarate [cytosol] + L-Malate [extracellular] ⇌ 2-Oxoglutarate [extracellular] + L-Malate [cytosol]. a-ketoglutarate/malate translocator, extracellular, encoded by 1590_._338_._peg_._579.
- 2-Oxoglutarate [extracellular] + H+ [extracellular] ⇌ 2-Oxoglutarate [cytosol] + H+ [cytosol]. Transport of a-ketoglutarate, extracellular (EC 2.A.1.6.-), encoded by 1590_._338_._peg_._52 or 1590_._338_._peg_._590.
- H+ [extracellular] + L-Malate [extracellular] ⇌ H+ [cytosol] + L-Malate [cytosol]. Maltose permease MAL31 (EC 2.A.56.-.-), encoded by 1590_._338_._peg_._52 or 1590_._338_._peg_._590.
- H2O [cytosol] + ATP [cytosol] + K+ [extracellular] → ADP [cytosol] + Phosphate [cytosol] + H+ [cytosol] + K+ [cytosol]. K(+)-importing ATPase (EC 3.6.3.10, 3.6.3.12, 7.2.2.d), encoded by 1590_._338_._peg_._3317.
- H+ [extracellular] + Thiamin [extracellular] ⇌ H+ [cytosol] + Thiamin [cytosol]. Thiamine transporter, encoded by 1590_._338_._peg_._2350 or 1590_._338_._peg_._395.
- H+ [extracellular] + L-Lactate [extracellular] ⇌ H+ [cytosol] + L-Lactate [cytosol]. L-lactate reversible transport via proton symport, encoded by 1590_._338_._peg_._2711.
- L-Lysine [extracellular] + H+ [extracellular] ⇌ L-Lysine [cytosol] + H+ [cytosol]. L-lysine reversible transport via proton symport, encoded by 1590_._338_._peg_._514.
- H2O [cytosol] + ATP [cytosol] + BET [extracellular] → ADP [cytosol] + Phosphate [cytosol] + H+ [cytosol] + BET [cytosol]. Glycine betaine transport via ABC system (EC 3.A.1.12.-), encoded by (1590_._338_._peg_._2826 and 1590_._338_._peg_._2827 and 1590_._338_._peg_._2827) or 1590_._338_._peg_._2826.
- H2O [cytosol] + ATP [cytosol] + Gly-Tyr [extracellular] → ADP [cytosol] + Phosphate [cytosol] + H+ [cytosol] + Gly-Tyr [cytosol]. Gly-Try ABC transporters (EC 3.A.1.5.-), encoded by 1590_._338_._peg_._3216 or 1590_._338_._peg_._3214 or 1590_._338_._peg_._3215 or (1590_._338_._peg_._111 or 1590_._338_._peg_._132 or 1590_._338_._peg_._1484 or 1590_._338_._peg_._1508 or 1590_._338_._peg_._19 or 1590_._338_._peg_._3212 or 1590_._338_._peg_._794 or 1590_._338_._peg_._795).
- H2O [cytosol] + ATP [cytosol] + fe3 [extracellular] → ADP [cytosol] + Phosphate [cytosol] + H+ [cytosol] + fe3 [cytosol]. ATP phosphohydrolase (ferric-ion-transporting) (EC 3.6.3.30, 7.2.2.e), no gene assigned.
- H+ [cytosol] + Na+ [extracellular] ⇌ H+ [extracellular] + Na+ [cytosol]. Proton sodium antiport, encoded by (1590_._338_._peg_._1612 or 1590_._338_._peg_._2038 or 1590_._338_._peg_._233) or (1590_._338_._peg_._1038 or 1590_._338_._peg_._1379 or 1590_._338_._peg_._1455 or 1590_._338_._peg_._989) or (1590_._338_._peg_._1038 or 1590_._338_._peg_._1379 or 1590_._338_._peg_._1455 or 1590_._338_._peg_._989).
- 2 H+ [cytosol] + Nitrate [cytosol] + Menaquinol 8 [cytosol] ⇌ H2O [cytosol] + 2 H+ [extracellular] + Nitrite [cytosol] + Menaquinone 8 [cytosol]. Nitrate reductase (Menaquinol-8), encoded by 1590_._338_._peg_._2816 and 1590_._338_._peg_._2817 and 1590_._338_._peg_._2818 and 1590_._338_._peg_._2819.
- Mn2+ [extracellular] + H+ [extracellular] → Mn2+ [cytosol] + H+ [cytosol]. manganese transport in via proton symport (EC 2.A.55.-.-), encoded by 1590_._338_._peg_._2279 or 1590_._338_._peg_._3004 or 1590_._338_._peg_._738.
- Co2+ [cytosol] ⇌ Co2+ [extracellular]. cobalt transport in/out via permease (no H+), encoded by 1590_._338_._peg_._2222.
- 2 H+ [cytosol] + Nitrate [cytosol] + Ubiquinol-8 [cytosol] → H2O [cytosol] + 2 H+ [extracellular] + Nitrite [cytosol] + Ubiquinone-8 [cytosol]. Nitrate reductase (Ubiquinol-8) (EC 1.7.99.4), encoded by 1590_._338_._peg_._2816 and 1590_._338_._peg_._2817 and 1590_._338_._peg_._2818 and 1590_._338_._peg_._2819.
- H2O [cytosol] + ATP [cytosol] + ARSENOBETAINE [extracellular] → ADP [cytosol] + Phosphate [cytosol] + H+ [cytosol] + ARSENOBETAINE [cytosol]. arsenobetaine transport in via ABC system, encoded by 1590_._338_._peg_._2826 and 1590_._338_._peg_._2827 and 1590_._338_._peg_._2827.
- H2O [cytosol] + ATP [cytosol] + L-Methionine S-oxide [extracellular] → ADP [cytosol] + Phosphate [cytosol] + H+ [cytosol] + L-Methionine S-oxide [cytosol]. L-methionine S-oxide transport via ABC system, encoded by (1590_._338_._peg_._1097 or 1590_._338_._peg_._1797 or 1590_._338_._peg_._677) and (1590_._338_._peg_._1098 or 1590_._338_._peg_._1798 or 1590_._338_._peg_._675).
- H2O [cytosol] + ATP [cytosol] + Hg2+ [cytosol] → ADP [cytosol] + Phosphate [cytosol] + H+ [cytosol] + Hg2+ [extracellular]. Mercury (Hg+2) ABC transporter, encoded by 1590_._338_._peg_._2021 or 1590_._338_._peg_._2227 or 1590_._338_._peg_._403 or 1590_._338_._peg_._432.
- H2O [cytosol] + ATP [cytosol] + Ala-Leu [extracellular] → ADP [cytosol] + Phosphate [cytosol] + H+ [cytosol] + Ala-Leu [cytosol]. oligopeptide-transporting ATPase (EC 3.6.3.23, 3.A.1.5.-), encoded by 1590_._338_._peg_._3216 or 1590_._338_._peg_._3214 or 1590_._338_._peg_._3215 or (1590_._338_._peg_._111 or 1590_._338_._peg_._132 or 1590_._338_._peg_._1484 or 1590_._338_._peg_._1508 or 1590_._338_._peg_._19 or 1590_._338_._peg_._3212 or 1590_._338_._peg_._794 or 1590_._338_._peg_._795).
- H2O [cytosol] + ATP [cytosol] + gly-asp-L [extracellular] → ADP [cytosol] + Phosphate [cytosol] + H+ [cytosol] + gly-asp-L [cytosol]. oligopeptide-transporting ATPase (EC 3.6.3.23), encoded by 1590_._338_._peg_._3216 or 1590_._338_._peg_._3214 or 1590_._338_._peg_._3215 or (1590_._338_._peg_._111 or 1590_._338_._peg_._132 or 1590_._338_._peg_._1484 or 1590_._338_._peg_._1508 or 1590_._338_._peg_._19 or 1590_._338_._peg_._3212 or 1590_._338_._peg_._794 or 1590_._338_._peg_._795).
- 0.5 O2 [cytosol] + 2 H+ [cytosol] + Menaquinol 8 [cytosol] → H2O [cytosol] + 2 H+ [extracellular] + Menaquinone 8 [cytosol]. cytochrome oxidase bd (menaquinol-8: 2 protons), encoded by 1590_._338_._peg_._615 or 1590_._338_._peg_._616.
- H2O [cytosol] + ATP [cytosol] + D-Ribose [extracellular] → ADP [cytosol] + Phosphate [cytosol] + H+ [cytosol] + D-Ribose [cytosol]. monosaccharide-transporting ATPase (EC 3.6.3.17), encoded by 1590_._338_._peg_._155.
- H+ [extracellular] + HYXN [extracellular] ⇌ H+ [cytosol] + HYXN [cytosol]. Hypoxanthine ion-coupled transport, encoded by 1590_._338_._peg_._1424 or 1590_._338_._peg_._2391 or 1590_._338_._peg_._960.
- H2O [cytosol] + ATP [cytosol] + crotonobetaine [extracellular] → ADP [cytosol] + Phosphate [cytosol] + H+ [cytosol] + crotonobetaine [cytosol]. Crotono-betaine ABC transport, encoded by 1590_._338_._peg_._2826 and 1590_._338_._peg_._2827 and 1590_._338_._peg_._2827.
- H2O [cytosol] + ATP [cytosol] + gly-pro-L [extracellular] → ADP [cytosol] + Phosphate [cytosol] + H+ [cytosol] + gly-pro-L [cytosol]. Dipeptide transport via ABC system (gly-pro-L) (EC 3.A.1.5.-), encoded by 1590_._338_._peg_._3216 or 1590_._338_._peg_._3214 or 1590_._338_._peg_._3215 or (1590_._338_._peg_._111 or 1590_._338_._peg_._132 or 1590_._338_._peg_._1484 or 1590_._338_._peg_._1508 or 1590_._338_._peg_._19 or 1590_._338_._peg_._3212 or 1590_._338_._peg_._794 or 1590_._338_._peg_._795).
- H2O [cytosol] + ATP [cytosol] + Gly-Leu [extracellular] → ADP [cytosol] + Phosphate [cytosol] + H+ [cytosol] + Gly-Leu [cytosol]. Gly-Leu ABC transporters (EC 3.A.1.5.-), encoded by 1590_._338_._peg_._3216 or 1590_._338_._peg_._3214 or 1590_._338_._peg_._3215 or (1590_._338_._peg_._111 or 1590_._338_._peg_._132 or 1590_._338_._peg_._1484 or 1590_._338_._peg_._1508 or 1590_._338_._peg_._19 or 1590_._338_._peg_._3212 or 1590_._338_._peg_._794 or 1590_._338_._peg_._795).
- H2O [cytosol] + ATP [cytosol] + BIOT [extracellular] → ADP [cytosol] + Phosphate [cytosol] + H+ [cytosol] + BIOT [cytosol]. Biotin ABC transporter, encoded by 1590_._338_._peg_._681.
- H2O [cytosol] + ATP [cytosol] + Mn2+ [extracellular] → ADP [cytosol] + Phosphate [cytosol] + Mn2+ [cytosol] + H+ [cytosol]. ABC-type manganese permease complex (EC 3.6.3.35, 3.A.1.15.-, 7.2.2.c), encoded by 1590_._338_._peg_._585 and 1590_._338_._peg_._586 and 1590_._338_._peg_._587.
- O2 [extracellular] ⇌ O2 [cytosol]. O2 transport via diffusion, no gene assigned.
- H2O [cytosol] + ATP [cytosol] + gly-glu-L [extracellular] → ADP [cytosol] + Phosphate [cytosol] + H+ [cytosol] + gly-glu-L [cytosol]. Dipeptide transport via ABC system (gly-glu), encoded by 1590_._338_._peg_._3216 or 1590_._338_._peg_._3214 or 1590_._338_._peg_._3215 or (1590_._338_._peg_._111 or 1590_._338_._peg_._132 or 1590_._338_._peg_._1484 or 1590_._338_._peg_._1508 or 1590_._338_._peg_._19 or 1590_._338_._peg_._3212 or 1590_._338_._peg_._794 or 1590_._338_._peg_._795).
- H2O [cytosol] + ATP [cytosol] + Ala-Gln [extracellular] → ADP [cytosol] + Phosphate [cytosol] + H+ [cytosol] + Ala-Gln [cytosol]. oligopeptide-transporting ATPase (EC 3.6.3.23, 3.A.1.5.-), encoded by 1590_._338_._peg_._3216 or 1590_._338_._peg_._3214 or 1590_._338_._peg_._3215 or (1590_._338_._peg_._111 or 1590_._338_._peg_._132 or 1590_._338_._peg_._1484 or 1590_._338_._peg_._1508 or 1590_._338_._peg_._19 or 1590_._338_._peg_._3212 or 1590_._338_._peg_._794 or 1590_._338_._peg_._795).
- H+ [extracellular] + Uracil [extracellular] ⇌ H+ [cytosol] + Uracil [cytosol]. Uracil permease (EC 2.A.40.-.-), encoded by (1590_._338_._peg_._2350 or 1590_._338_._peg_._395) or 1590_._338_._peg_._1115.
- H2O [cytosol] + ATP [cytosol] + L-Glutamine [extracellular] → ADP [cytosol] + Phosphate [cytosol] + L-Glutamine [cytosol] + H+ [cytosol]. ATP phosphohydrolase (polar-amino-acid-importing) (EC 3.6.3.21, 7.4.2.1), encoded by 1590_._338_._peg_._1400.
- H2O [cytosol] + ATP [cytosol] + met-L-ala-L [extracellular] → ADP [cytosol] + Phosphate [cytosol] + H+ [cytosol] + met-L-ala-L [cytosol]. Dipeptide transport via ABC system (met-ala) (EC 3.A.1.5.-), encoded by 1590_._338_._peg_._3216 or 1590_._338_._peg_._3214 or 1590_._338_._peg_._3215 or (1590_._338_._peg_._111 or 1590_._338_._peg_._132 or 1590_._338_._peg_._1484 or 1590_._338_._peg_._1508 or 1590_._338_._peg_._19 or 1590_._338_._peg_._3212 or 1590_._338_._peg_._794 or 1590_._338_._peg_._795).
- H2O [cytosol] + ATP [cytosol] + gly-asn-L [extracellular] → ADP [cytosol] + Phosphate [cytosol] + H+ [cytosol] + gly-asn-L [cytosol]. Dipeptide transport via ABC system (gly-asn) (EC 3.A.1.5.-), encoded by 1590_._338_._peg_._3216 or 1590_._338_._peg_._3214 or 1590_._338_._peg_._3215 or (1590_._338_._peg_._111 or 1590_._338_._peg_._132 or 1590_._338_._peg_._1484 or 1590_._338_._peg_._1508 or 1590_._338_._peg_._19 or 1590_._338_._peg_._3212 or 1590_._338_._peg_._794 or 1590_._338_._peg_._795).
- K+ [extracellular] ⇌ K+ [cytosol]. Potassium uptake (EC 1.A.1.-.-), encoded by 1590_._338_._peg_._2590.
- H2O [cytosol] + ATP [cytosol] + Ala-His [extracellular] → ADP [cytosol] + Phosphate [cytosol] + H+ [cytosol] + Ala-His [cytosol]. oligopeptide-transporting ATPase (EC 3.6.3.23, 3.A.1.5.-), encoded by 1590_._338_._peg_._3216 or 1590_._338_._peg_._3214 or 1590_._338_._peg_._3215 or (1590_._338_._peg_._111 or 1590_._338_._peg_._132 or 1590_._338_._peg_._1484 or 1590_._338_._peg_._1508 or 1590_._338_._peg_._19 or 1590_._338_._peg_._3212 or 1590_._338_._peg_._794 or 1590_._338_._peg_._795).
- H2O [cytosol] + ATP [cytosol] + Thiamin [extracellular] → ADP [cytosol] + Phosphate [cytosol] + H+ [cytosol] + Thiamin [cytosol]. thiamine transport via ABC system (EC 7.6.2.p), encoded by 1590_._338_._peg_._778 and 1590_._338_._peg_._779.
- CO2 [extracellular] ⇌ CO2 [cytosol]. CO2 transporter via diffusion, no gene assigned.
- Sulfate [extracellular] + H+ [extracellular] → Sulfate [cytosol] + H+ [cytosol]. sulfate transport in via proton symport (EC 2.A.53.-.-), no gene assigned.
- Cl- [extracellular] → Cl- [cytosol]. chlorideion transport out via diffusion, no gene assigned.
- Lanosterol [extracellular] → Lanosterol [cytosol]. ATP-dependent permease AUS1, no gene assigned.
- Menaquinone 7 [extracellular] → Menaquinone 7 [cytosol]. Menaquinone transport, no gene assigned.
- H+ [extracellular] + ocdca [extracellular] → H+ [cytosol] + ocdca [cytosol]. Octadecanoate transport via proton symport, no gene assigned.
- NAD [cytosol] + 2.8 H+ [extracellular] + 2-Demethylmenaquinol 8 [cytosol] → NADH [cytosol] + 3.8 H+ [cytosol] + 2-Demethylmenaquinone 8 [cytosol]. NADH dehydrogenase (demethylmenaquinone-8 & 2.8 protons) (EC 1.6.5.3), no gene assigned.
- PAN [extracellular] + Na+ [extracellular] → PAN [cytosol] + Na+ [cytosol]. Pantothenate sodium symporter, no gene assigned.
- H2O [cytosol] + ATP [cytosol] + Spermidine [extracellular] → ADP [cytosol] + Phosphate [cytosol] + H+ [cytosol] + Spermidine [cytosol]. spermidine transport via ABC system (EC 3.6.3.31), no gene assigned.
- H2O [cytosol] + ATP [cytosol] + L-Isoleucine [extracellular] → ADP [cytosol] + Phosphate [cytosol] + H+ [cytosol] + L-Isoleucine [cytosol]. nonpolar-amino-acid-transporting ATPase (EC 3.6.3.22), no gene assigned.
- H+ [extracellular] + Folate [extracellular] → H+ [cytosol] + Folate [cytosol]. folate transport via proton simport, no gene assigned.
- H2O [cytosol] + ATP [cytosol] + Heme [extracellular] → ADP [cytosol] + Phosphate [cytosol] + Heme [cytosol] + H+ [cytosol]. Heme transport via ABC system, no gene assigned.
- Nicotinamide ribonucleotide [extracellular] → Nicotinamide ribonucleotide [cytosol]. NMN permease, no gene assigned.
- Ca2+ [extracellular] + H+ [cytosol] → Ca2+ [cytosol] + H+ [extracellular]. calcium transport in/out via proton antiporter (EC 2.A.19.-.-), no gene assigned.
- H2O [cytosol] + ATP [cytosol] + L-Valine [extracellular] → ADP [cytosol] + Phosphate [cytosol] + H+ [cytosol] + L-Valine [cytosol]. nonpolar-amino-acid-transporting ATPase (EC 3.6.3.22), no gene assigned.
- H2O [cytosol] + ATP [cytosol] + Cu2+ [extracellular] → ADP [cytosol] + Phosphate [cytosol] + Cu2+ [cytosol] + H+ [cytosol]. Copper transport via ABC system, encoded by 1590_._338_._peg_._2021 or 1590_._338_._peg_._2227 or 1590_._338_._peg_._403 or 1590_._338_._peg_._432.
- H2O [cytosol] + ATP [cytosol] + Cu2+ [cytosol] → ADP [cytosol] + Phosphate [cytosol] + Cu2+ [extracellular] + H+ [cytosol]. Copper-transporting ATPase (EC 3.6.3.-, 3.6.3.4, 3.A.3.-.-), encoded by 1590_._338_._peg_._2021 or 1590_._338_._peg_._2227 or 1590_._338_._peg_._403 or 1590_._338_._peg_._432.
- H2O [cytosol] + ATP [cytosol] + Mg [extracellular] → ADP [cytosol] + Phosphate [cytosol] + H+ [cytosol] + Mg [cytosol]. Mg2+-importing ATPase (EC 3.6.3.2, 7.2.2.m), no gene assigned.
- Mg [cytosol] ⇌ Mg [extracellular]. magnesium transport in/out via permease (no H+) (EC 1.A.35.-.-), encoded by 1590_._338_._peg_._2222.

Genes: 1590_._338_._peg_._615, 1590_._338_._peg_._1097, 1590_._338_._peg_._1797, 1590_._338_._peg_._677, 1590_._338_._peg_._1098, 1590_._338_._peg_._1798, 1590_._338_._peg_._675, 1590_._338_._peg_._2021, 1590_._338_._peg_._2227, 1590_._338_._peg_._403, 1590_._338_._peg_._432, 1590_._338_._peg_._2571, 1590_._338_._peg_._2708, 1590_._338_._peg_._423, 1590_._338_._peg_._3216, 1590_._338_._peg_._3214, 1590_._338_._peg_._3215, 1590_._338_._peg_._111, 1590_._338_._peg_._132, 1590_._338_._peg_._1484, 1590_._338_._peg_._1508, 1590_._338_._peg_._19, 1590_._338_._peg_._3212, 1590_._338_._peg_._794, 1590_._338_._peg_._795, 1590_._338_._peg_._1394, 1590_._338_._peg_._2315, 1590_._338_._peg_._267, 1590_._338_._peg_._271, 1590_._338_._peg_._3137, 1590_._338_._peg_._2438, 1590_._338_._peg_._2632, 1590_._338_._peg_._2631, 1590_._338_._peg_._2031, 1590_._338_._peg_._240, 1590_._338_._peg_._764, 1590_._338_._peg_._766, 1590_._338_._peg_._2986, 1590_._338_._peg_._2987, 1590_._338_._peg_._482, 1590_._338_._peg_._2843, 1590_._338_._peg_._2754, 1590_._338_._peg_._1242, 1590_._338_._peg_._1243, 1590_._338_._peg_._1246, 1590_._338_._peg_._1256, 1590_._338_._peg_._1244, 1590_._338_._peg_._1245, 1590_._338_._peg_._616, 1590_._338_._peg_._2123, 1590_._338_._peg_._1556, 1590_._338_._peg_._1693, 1590_._338_._peg_._806, 1590_._338_._peg_._201, 1590_._338_._peg_._250, 1590_._338_._peg_._249, 1590_._338_._peg_._1535, 1590_._338_._peg_._489, 1590_._338_._peg_._686, 1590_._338_._peg_._1976, 1590_._338_._peg_._1181, 1590_._338_._peg_._3034, 1590_._338_._peg_._2826, 1590_._338_._peg_._2827, 1590_._338_._peg_._962, 1590_._338_._peg_._2350, 1590_._338_._peg_._395, 1590_._338_._peg_._2532, 1590_._338_._peg_._159, 1590_._338_._peg_._161, 1590_._338_._peg_._579, 1590_._338_._peg_._52, 1590_._338_._peg_._590, 1590_._338_._peg_._3317, 1590_._338_._peg_._1338, 1590_._338_._peg_._1334, 1590_._338_._peg_._1335, 1590_._338_._peg_._1340, 1590_._338_._peg_._1339, 1590_._338_._peg_._2711, 1590_._338_._peg_._514, 1590_._338_._peg_._1612, 1590_._338_._peg_._2038, 1590_._338_._peg_._233, 1590_._338_._peg_._1038, 1590_._338_._peg_._1379, 1590_._338_._peg_._1455, 1590_._338_._peg_._989, 1590_._338_._peg_._2816, 1590_._338_._peg_._2817, 1590_._338_._peg_._2818, 1590_._338_._peg_._2819, 1590_._338_._peg_._2279, 1590_._338_._peg_._3004, 1590_._338_._peg_._738, 1590_._338_._peg_._2222, 1590_._338_._peg_._1711, 1590_._338_._peg_._744, 1590_._338_._peg_._745, 1590_._338_._peg_._155, 1590_._338_._peg_._1424, 1590_._338_._peg_._2391, 1590_._338_._peg_._960, 1590_._338_._peg_._681, 1590_._338_._peg_._585, 1590_._338_._peg_._586, 1590_._338_._peg_._587, 1590_._338_._peg_._1115, 1590_._338_._peg_._1400, 1590_._338_._peg_._2590, 1590_._338_._peg_._778, 1590_._338_._peg_._779, 1590_._338_._peg_._1577, 1590_._338_._peg_._1580, 1590_._338_._peg_._2264, 1590_._338_._peg_._2314, 1590_._338_._peg_._284, 1590_._338_._peg_._3260, 1590_._338_._peg_._654, 1590_._338_._peg_._728, 1590_._338_._peg_._2316, 1590_._338_._peg_._898, 1590_._338_._peg_._2265, 1590_._338_._peg_._3261, 1590_._338_._peg_._897

Subsystem: Transport